One subsystem of Lactobacillus plantarum strain Nizo2814 (Tjmoutinho/Lactobacillus), a genome-scale metabolic model of Lactiplantibacillus plantarum: 7 reactions and 7 genes.
The model file names no subsystems; reactions are grouped by the subsystem or pathway that their identifiers have in BiGG, VMH, KEGG or MetaCyc, so a group may be only a fragment of its pathway.

- H2O + NAD + 3-Methylsalicylaldehyde <-> NADH + 2 H+ + 3-Methylsalicylate in the cytosol. rxn04723 (EC 1.2.1.-), encoded by 1590_._216_._peg_._1051 or 1590_._216_._peg_._2667.
- NAD + (2-Naphthyl)methanol <-> NADH + H+ + 2-Naphthaldehyde in the cytosol. (2-naphthyl)methanol:NAD+ oxidoreductase (EC 1.1.1.1), encoded by 1590_._216_._peg_._1732 or 1590_._216_._peg_._2972 or 1590_._216_._peg_._3212 or 1590_._216_._peg_._364 or 1590_._216_._peg_._484.
- H2O + NAD + 2-Naphthaldehyde <-> NADH + 2 H+ + 2-Naphthoic acid in the cytosol. rxn04737 (EC 1.2.1.-), encoded by 1590_._216_._peg_._1051 or 1590_._216_._peg_._2667.
- H2O + NAD + Salicylaldehyde <-> NADH + 2 H+ + SALC in the cytosol. salicylaldehyde:NAD+ oxidoreductase (EC 1.2.1.-, 1.2.1.65), encoded by 1590_._216_._peg_._1051 or 1590_._216_._peg_._2667.
- NAD + 1-Naphthalenemethanol <-> NADH + H+ + 1-Naphthaldehyde in the cytosol. 1-hydroxymethylnaphthalene:NAD+ oxidoreductase (EC 1.1.1.1), encoded by 1590_._216_._peg_._1732 or 1590_._216_._peg_._2972 or 1590_._216_._peg_._3212 or 1590_._216_._peg_._364 or 1590_._216_._peg_._484.
- H2O + NAD + 1-Naphthaldehyde <-> NADH + 2 H+ + 1-Naphthoic acid in the cytosol. rxn04727 (EC 1.2.1.-), encoded by 1590_._216_._peg_._1051 or 1590_._216_._peg_._2667.
- H2O + NAD + 4-Hydroxymethylsalicylaldehyde <-> NADH + 2 H+ + 4-Hydroxymethylsalicylate in the cytosol. rxn04744 (EC 1.2.1.-), encoded by 1590_._216_._peg_._1051 or 1590_._216_._peg_._2667.

Genes: 1590_._216_._peg_._1051, 1590_._216_._peg_._2667, 1590_._216_._peg_._1732, 1590_._216_._peg_._2972, 1590_._216_._peg_._3212, 1590_._216_._peg_._364, 1590_._216_._peg_._484

Subsystem: Naphthalene degradation